BC01_69 (blhansen/GEM_method_review): genome-scale metabolic model of an organism or community that the file does not name
File BC01_69.xml in the GitHub repository blhansen/GEM_method_review.

The model has 1140 reactions, 1076 metabolites and 526 genes. Metabolites by compartment: cytoplasm 400, mitochondrion 236, extracellular space 153, endoplasmic reticulum 114, peroxisome 92, nucleus 37, Golgi apparatus 27, lysosome 17.
The model file names no subsystems; reactions are grouped by the subsystem or pathway that their identifiers have in BiGG, VMH, KEGG or MetaCyc, so a group may be only a fragment of its pathway.

Subsystems (reactions, genes):
- Transport, extracellular: 146, 103
- Fatty acid oxidation: 142, 39
- Reactions with no subsystem: 82, 98
- Exchange/demand reaction: 76, 0
- Exchange and demand reactions: 70, 0
- Transport, Mitochondrial: 48, 14
- Transport: 39, 28
- Carnitine shuttle: 31, 6
- Transport, Endoplasmic Reticular: 28, 1
- EICOSANOID METABOLISM: 26, 11
- Fatty acid activation: 25, 6
- Cholesterol metabolism: 20, 15
- Transport, Peroxisomal: 20, 2
- ANDROGEN AND ESTROGEN SYNTHESIS AND METABOLISM: 18, 5
- Transport, Golgi Apparatus: 18, 5
- Nucleotide Salvage Pathway: 15, 13
- Transport, Nuclear: 15, 0
- Glycolysis / Gluconeogenesis: 14, 36
- Blood Group Biosynthesis: 11, 6
- Transport, Lysosomal: 11, 0
- Drug metabolism: 11, 7
- Cofactor and Prosthetic Group Biosynthesis: 10, 11
- Tyrosine metabolism: 10, 5
- Purine metabolism: 10, 5
- Bile acid synthesis: 10, 9
- Alternate Carbon Metabolism: 9, 29
- Fructose and mannose metabolism: 9, 11
- Pyruvate metabolism: 8, 19
- Pyrimidine catabolism: 7, 4
- Arginine and proline metabolism: 7, 2
- Cysteine Metabolism: 7, 8
- Nucleotides: 7, 16
- Glycerophospholipid metabolism: 7, 19
- Sphingolipid metabolism: 7, 8
- Aminosugar metabolism: 6, 9
- Starch and sucrose metabolism: 6, 12
- VITAMIN A METABOLISM: 6, 5
- Steroid biosynthesis: 6, 7
- Taurine and hypotaurine metabolism: 5, 4
- N-Glycan Degradation: 5, 5
- Triacylglycerol Synthesis: 5, 18
- Fatty Acid Metabolism: 5, 3
- Fatty acid synthesis: 5, 8
- Glutamate metabolism: 5, 6
- Bile Acid Biosynthesis: 4, 2
- ROS Detoxification: 4, 2
- Fatty acid elongation: 4, 1
- N-Glycan biosynthesis: 4, 0
- Heme Biosynthesis: 4, 2
- Galactose metabolism: 4, 6
- Cell Envelope Biosynthesis: 4, 6
- Glutathione metabolism: 4, 7
- beta-Alanine metabolism: 3, 8
- Propanoate metabolism: 3, 7
- Glycine, serine and threonine metabolism: 3, 5
- Alanine and Aspartate Metabolism: 3, 4
- Methylglyoxal Metabolism: 3, 6
- Glyoxylate and dicarboxylate metabolism: 3, 10
- Methionine and cysteine metabolism: 3, 8
- Inositol phosphate metabolism: 3, 3
- Valine, leucine, and isoleucine metabolism: 3, 5
- Purine catabolism: 3, 4
- UREA CYCLE: 3, 1
- Arachidonic acid metabolism: 3, 5
- Squalene and cholesterol synthesis: 3, 3
- R Group Synthesis: 2, 0
- Heme Degradation: 2, 4
- Limonene and pinene degradation: 2, 2
- Tryptophan metabolism: 2, 5
- Steroid Metabolism: 2, 1
- Citric Acid Cycle: 2, 3
- C5-Branched dibasic acid metabolism: 2, 0
- Vitamin D: 2, 0
- Pentose phosphate pathway: 2, 3
- Pyrimidine synthesis: 2, 3
- Hyaluronan metabolism: 2, 3
- Secondary transporters: 2, 1
- Membrane Lipid Metabolism: 1, 1
- Murein Recycling: 1, 1
- Aminosugars metabolism: 1, 1
- Vitamin B2 metabolism: 1, 4
- Pentose and glucuronate interconversions: 1, 3
- Riboflavin metabolism: 1, 2
- Methane metabolism: 1, 1
- Glycine and Serine Metabolism: 1, 0
- Nitrogen metabolism: 1, 10
- Purine and Pyrimidine Biosynthesis: 1, 2
- Anaplerotic Reactions: 1, 2
- Oxidative Phosphorylation: 1, 1
- Redox Metabolism: 1, 2
- Histidine metabolism: 1, 3
- Nucleotide interconversion: 1, 5
- Glycosphingolipid metabolism: 1, 0
- Transport, Glycosomal: 1, 0